Metabolic pathways - Kitasatospora sp. NA04385 (part 4 of 5)
KEGG pathway kis01100
Organism: Kitasatospora sp. NA04385 (Prokaryotes > Bacteria > Actinomycetota > Kitasatospora)
Derived from the reference map by orthology, which does not show that the pathway is active here.
Only part of this genome's gene assignments is listed here.

Further reactions
- 8-Amino-7-(carboxyamino)nonanoate <=> Dethiobiotin. 8-Amino-7-(carboxyamino)nonanoate + ATP <=> Dethiobiotin + ADP + Orthophosphate (R12934, EC 6.3.3.3). Catalysed by dethiobiotin synthetase: bioD.
- L-Histidine <=> Hercynine. L-Histidine + 3 S-Adenosyl-L-methionine + H+ <=> Hercynine + 3 S-Adenosyl-L-homocysteine (R01169, EC 2.1.1.44). Catalysed by L-histidine Nalpha-methyltransferase: egtD (HUT16_30585).
- gamma-L-Glutamyl-S-(hercyn-2-yl)-L-cysteine S-oxide <=> S-(Hercyn-2-yl)-L-cysteine S-oxide. gamma-L-Glutamyl-S-(hercyn-2-yl)-L-cysteine S-oxide + H2O <=> S-(Hercyn-2-yl)-L-cysteine S-oxide + L-Glutamate (R11021, EC 3.5.1.118). Catalysed by gamma-glutamyl hercynylcysteine S-oxide hydrolase: egtC (HUT16_30590).
- L-Serine + L-Homocysteine <=> L-Cystathionine. L-Serine + L-Homocysteine <=> L-Cystathionine + H2O (R01290, EC 4.2.1.22). Catalysed by cystathionine beta-synthase: HUT16_21660.
- N4-Acetylaminobutanal <=> 4-Acetamidobutanoate. N4-Acetylaminobutanal + NAD+ + H2O <=> 4-Acetamidobutanoate + NADH + H+ (R05050, EC 1.2.1.3). Catalysed by aldehyde dehydrogenase (NAD+): HUT16_08710, HUT16_13020.
- (R)-2-Methylmalate <=> 2-Methylmaleate. (R)-2-Methylmalate <=> 2-Methylmaleate + H2O (R03896, EC 4.2.1.35). Catalysed by 3-isopropylmalate/(R)-2-methylmalate dehydratase large subunit: leuC; 3-isopropylmalate/(R)-2-methylmalate dehydratase small subunit: leuD.
- 2-Methylmaleate <=> D-erythro-3-Methylmalate. 2-Methylmaleate + H2O <=> D-erythro-3-Methylmalate (R03898, EC 4.2.1.35). Catalysed by 3-isopropylmalate/(R)-2-methylmalate dehydratase large subunit: leuC; 3-isopropylmalate/(R)-2-methylmalate dehydratase small subunit: leuD.
- 2,5-Dioxopentanoate <=> 2-Oxoglutarate. 2,5-Dioxopentanoate + NADP+ + H2O <=> 2-Oxoglutarate + NADPH + H+ (R00264, EC 1.2.1.3). Catalysed by aldehyde dehydrogenase (NAD+): HUT16_08710, HUT16_13020.
- 4-Amino-5-hydroxymethyl-2-methylpyrimidine <=> 4-Amino-2-methyl-5-(phosphooxymethyl)pyrimidine. ATP + 4-Amino-5-hydroxymethyl-2-methylpyrimidine <=> ADP + 4-Amino-2-methyl-5-(phosphooxymethyl)pyrimidine (R03471, EC 2.7.1.49). Catalysed by hydroxymethylpyrimidine/phosphomethylpyrimidine kinase: thiD.
- Prephenate <=> Phenylpyruvate. Prephenate <=> Phenylpyruvate + H2O + CO2 (R01373, EC 4.2.1.51). Catalysed by prephenate dehydratase: pheA (HUT16_19035).
- Phenylpyruvate <=> L-Phenylalanine. L-Phenylalanine + 2-Oxoglutarate <=> Phenylpyruvate + L-Glutamate (R00694, EC 2.6.1.1). Catalysed by aspartate aminotransferase: HUT16_13965.
- Isocitrate <=> Citrate. Citrate <=> Isocitrate (R01324, EC 4.2.1.3). Catalysed by aconitate hydratase A / 2-methylisocitrate dehydratase: acnA.
- L-Arogenate <=> L-Phenylalanine. L-Arogenate <=> L-Phenylalanine + H2O + CO2 (R00691, EC 4.2.1.51). Catalysed by prephenate dehydratase: pheA.
- L-Glutamate 5-semialdehyde <=> L-Glutamate. L-Glutamate 5-semialdehyde + NADP+ + H2O <=> L-Glutamate + NADPH + H+ (R13148, EC 1.2.1.88). Catalysed by 1-pyrroline-5-carboxylate dehydrogenase: HUT16_12485, pruA (HUT16_25970).
- O-Acetyl-L-serine + Hydrogen sulfide <=> L-Cysteine. O-Acetyl-L-serine + Hydrogen sulfide <=> L-Cysteine + Acetate (R00897, EC 2.5.1.47). Catalysed by cysteine synthase: HUT16_07055.
- Sphingosine 1-phosphate <=> Ethanolamine phosphate. Sphingosine 1-phosphate <=> Ethanolamine phosphate + Hexadecenal (R06516, EC 4.1.2.27). Catalysed by sphinganine-1-phosphate aldolase: HUT16_09720.
- Nitrite <=> Ammonia. Ammonia + 3 NAD+ + 2 H2O <=> Nitrite + 3 NADH + 3 H+ (R00787, EC 1.7.1.15). Catalysed by nitrite reductase (NADH) large subunit: nirB (HUT16_10780); nitrite reductase (NADH) small subunit: nirD (HUT16_10785), nirD (HUT16_11855).
- Starch <=> D-Glucose 1-phosphate. Starch + Orthophosphate <=> Amylose + D-Glucose 1-phosphate (R02111, EC 2.4.1.1). Catalysed by glycogen phosphorylase: glgP (HUT16_23360); 4-alpha-glucanotransferase: malQ (HUT16_25570).
- UDP-N-acetyl-alpha-D-glucosamine <=> UDP-N-acetyl-D-mannosamine (R00420, EC 5.1.3.14). Catalysed by UDP-N-acetylglucosamine 2-epimerase (non-hydrolysing): wecB (HUT16_03265).
- Hexadecanoic acid <=> Palmitoyl-CoA. ATP + Hexadecanoic acid + CoA <=> AMP + Palmitoyl-CoA + Diphosphate (R01280, EC 6.2.1.3). Catalysed by long-chain-fatty-acid---CoA ligase: HUT16_05380, HUT16_07315, HUT16_09325, HUT16_11010, HUT16_29750.
- Ubiquinone + NADH + H+ => Ubiquinol + NAD+. Ubiquinone + NADH + H+ + 4 H+ <=> Ubiquinol + NAD+ + 4 H+ (R11945, EC 7.1.1.2). Catalysed by NADH-quinone oxidoreductase subunit D: HUT16_14580; NADH-quinone oxidoreductase subunit E: nuoE (HUT16_20815); NADH-quinone oxidoreductase subunit F: nuoF (HUT16_20820); NADH-quinone oxidoreductase subunit H: nuoH (HUT16_14100), nuoH (HUT16_20830); NADH-quinone oxidoreductase subunit K: nuoK (HUT16_14085), nuoK (HUT16_20845); NADH-quinone oxidoreductase subunit M: HUT16_20855.
- D-Ribose 5-phosphate + D-Glyceraldehyde 3-phosphate + L-Glutamine <=> Pyridoxal phosphate. D-Ribose 5-phosphate + D-Glyceraldehyde 3-phosphate + L-Glutamine <=> Pyridoxal phosphate + L-Glutamate + 3 H2O + Orthophosphate (R10089, EC 4.3.3.6). Catalysed by pyridoxal 5'-phosphate synthase pdxS subunit: pdxS (HUT16_05910); pyridoxal 5'-phosphate synthase pdxT subunit: pdxT (HUT16_05905).
- 2-Oxoadipate <=> Glutaryl-CoA. 2-Oxoadipate + CoA + NAD+ <=> Glutaryl-CoA + CO2 + NADH + H+ (R01933, EC 1.2.1.-). Catalysed by dihydrolipoyl dehydrogenase: lpdA.
- 3-Oxostearoyl-[acp] <=> (3R)-3-Hydroxyoctadecanoyl-[acyl-carrier protein]. 3-Oxostearoyl-[acp] + NADPH + H+ <=> (3R)-3-Hydroxyoctadecanoyl-[acyl-carrier protein] + NADP+ (R07763, EC 1.1.1.100). Catalysed by 3-oxoacyl-[acyl-carrier protein] reductase: HUT16_09820, HUT16_23815, HUT16_26575, fabG.
- (3R)-3-Hydroxyoctadecanoyl-[acyl-carrier protein] <=> (2E)-Octadecenoyl-[acp]. (3R)-3-Hydroxyoctadecanoyl-[acyl-carrier protein] <=> (2E)-Octadecenoyl-[acp] + H2O (R07764, EC 2.3.1.-, 4.2.1.-). Catalysed by 3-hydroxyacyl-[acyl-carrier-protein] dehydratase: HUT16_27920.
- Retinol <=> Retinal. Retinol + NAD+ <=> Retinal + NADH + H+ (R02124, EC 1.1.1.1). Catalysed by alcohol dehydrogenase, propanol-preferring: HUT16_09845.
- CoA <=> Acyl-carrier protein. CoA + Apo-[acyl-carrier protein] <=> Adenosine 3',5'-bisphosphate + Acyl-carrier protein (R01625, EC 2.7.8.-). Catalysed by 4'-phosphopantetheinyl transferase: HUT16_10415.
- Acetoacetyl-CoA <=> Acetoacetate. Succinyl-CoA + Acetoacetate <=> Succinate + Acetoacetyl-CoA (R00410, EC 2.8.3.5). Catalysed by 3-oxoacid CoA-transferase subunit A: HUT16_11960; 3-oxoacid CoA-transferase subunit B: HUT16_11965.
- Acetoacetyl-CoA <=> Acetoacetate. ATP + Acetoacetate + CoA <=> AMP + Diphosphate + Acetoacetyl-CoA (R01357, EC 6.2.1.16). Catalysed by acetoacetyl-CoA synthetase: HUT16_06460.
- Acetoacetyl-CoA <=> (S)-3-Hydroxybutanoyl-CoA. (S)-3-Hydroxybutanoyl-CoA + NADP+ <=> Acetoacetyl-CoA + NADPH + H+ (R01976, EC 1.1.1.157). Catalysed by 3-hydroxybutyryl-CoA dehydrogenase: HUT16_01620.
- (S)-3-Hydroxybutanoyl-CoA <=> (R)-3-Hydroxybutanoyl-CoA (R03276, EC 5.1.2.3). Catalysed by 3-hydroxyacyl-CoA dehydrogenase / enoyl-CoA hydratase / 3-hydroxybutyryl-CoA epimerase: HUT16_07945.
- Butanoyl-CoA <=> Crotonoyl-CoA. Butanoyl-CoA + NADP+ <=> Crotonoyl-CoA + NADPH + H+ (R09738, EC 1.3.1.86). Catalysed by crotonyl-CoA reductase: ccrA (HUT16_26335).
- 3-Oxopropanoate <=> beta-Alanine. beta-Alanine + 2-Oxoglutarate <=> 3-Oxopropanoate + L-Glutamate (R00908, EC 2.6.1.19, 2.6.1.55). Catalysed by 4-aminobutyrate aminotransferase / (S)-3-amino-2-methylpropionate transaminase / 5-aminovalerate transaminase: gabT; taurine---2-oxoglutarate transaminase: HUT16_24345.
- Propanoyl-CoA <=> Propanoyl phosphate. Propanoyl-CoA + Orthophosphate <=> Propanoyl phosphate + CoA (R00921, EC 2.3.1.8). Catalysed by phosphate acetyltransferase: pta.
- Propanoyl-CoA <=> Enzyme N6-(S-propyldihydrolipoyl)lysine. Propanoyl-CoA + Enzyme N6-(dihydrolipoyl)lysine <=> CoA + Enzyme N6-(S-propyldihydrolipoyl)lysine (R10998, EC 2.3.1.168). Catalysed by 2-oxoisovalerate dehydrogenase E2 component (dihydrolipoyl transacylase): HUT16_18110.
- 2,5-Dichloro-4-oxohex-2-enedioate <=> 2,5-Dichloro-carboxymethylenebut-2-en-4-olide. 2,5-Dichloro-carboxymethylenebut-2-en-4-olide + H2O <=> 2,5-Dichloro-4-oxohex-2-enedioate (R06835, EC 3.1.1.45). Catalysed by carboxymethylenebutenolidase: HUT16_33615.
- L-Glutamate <=> L-Glutamine. L-Glutamine + H2O <=> L-Glutamate + Ammonia (R00256, EC 3.5.1.2, 6.3.5.5). Catalysed by glutaminase: HUT16_05190, glsA (HUT16_34545); carbamoyl-phosphate synthase large subunit: HUT16_03240, carB; carbamoyl-phosphate synthase small subunit: carA; phosphoribosylformylglycinamidine synthase subunit PurQ / glutaminase: purQ.
- 2-Oxoglutarate <=> L-Glutamate. 2 L-Glutamate + NADP+ <=> L-Glutamine + 2-Oxoglutarate + NADPH + H+ (R00114, EC 1.4.1.13). Catalysed by glutamate synthase (NADPH) large chain: gltB; glutamate synthase (NADPH) small chain: HUT16_08730.
- L-Glutamate <=> (S)-1-Pyrroline-5-carboxylate. (S)-1-Pyrroline-5-carboxylate + NAD+ + 2 H2O <=> L-Glutamate + NADH + H+ (R00707, EC 1.2.1.88). Catalysed by 1-pyrroline-5-carboxylate dehydrogenase: HUT16_12485, pruA.
- 2-Oxoglutarate <=> L-Glutamate. L-Glutamate + NAD+ + H2O <=> 2-Oxoglutarate + Ammonia + NADH + H+ (R00243, EC 1.4.1.2). Catalysed by glutamate dehydrogenase: HUT16_12480.
- Glyoxylate <=> 2-Hydroxy-3-oxopropanoate. 2 Glyoxylate <=> 2-Hydroxy-3-oxopropanoate + CO2 (R00013, EC 4.1.1.47). Catalysed by tartronate-semialdehyde synthase: gcl (HUT16_10475).
- (4R)-4-Hydroxy-2-oxoglutarate <=> L-erythro-4-Hydroxyglutamate. L-erythro-4-Hydroxyglutamate + 2-Oxoglutarate <=> (4R)-4-Hydroxy-2-oxoglutarate + L-Glutamate (R05052, EC 2.6.1.1). Catalysed by aspartate aminotransferase: HUT16_13965.
- L-erythro-4-Hydroxyglutamate <=> L-1-Pyrroline-3-hydroxy-5-carboxylate. L-1-Pyrroline-3-hydroxy-5-carboxylate + NAD+ + 2 H2O <=> L-erythro-4-Hydroxyglutamate + NADH + H+ (R04444, EC 1.2.1.88). Catalysed by 1-pyrroline-5-carboxylate dehydrogenase: HUT16_12485, pruA.
- L-erythro-4-Hydroxyglutamate <=> L-1-Pyrroline-3-hydroxy-5-carboxylate. L-1-Pyrroline-3-hydroxy-5-carboxylate + NADP+ + 2 H2O <=> L-erythro-4-Hydroxyglutamate + NADPH + H+ (R04445, EC 1.2.1.88). Catalysed by 1-pyrroline-5-carboxylate dehydrogenase: HUT16_12485, pruA.
- L-erythro-4-Hydroxyglutamate <=> L-4-Hydroxyglutamate semialdehyde. L-erythro-4-Hydroxyglutamate + NADH + H+ <=> L-4-Hydroxyglutamate semialdehyde + NAD+ + H2O (R05051, EC 1.2.1.88). Catalysed by 1-pyrroline-5-carboxylate dehydrogenase: HUT16_12485, pruA.
- L-Threonine <=> L-2-Amino-3-oxobutanoic acid. L-Threonine + NAD+ <=> L-2-Amino-3-oxobutanoic acid + NADH + H+ (R01465, EC 1.1.1.103). Catalysed by threonine 3-dehydrogenase: tdh (HUT16_34150).
- Acetaldehyde <=> Acetate. Acetaldehyde + NAD+ + H2O <=> Acetate + NADH + H+ (R00710, EC 1.2.1.3). Catalysed by aldehyde dehydrogenase (NAD+): HUT16_08710, HUT16_13020.
- Pyruvate <=> Acetyl-CoA. Pyruvate + CoA + NAD+ <=> Acetyl-CoA + CO2 + NADH + H+ (R00209, EC 1.2.1.104). Catalysed by pyruvate dehydrogenase E1 component: aceE (HUT16_10600); dihydrolipoyl dehydrogenase: lpdA.
- Pyruvate <=> Acetyl-CoA. Acetyl-CoA + Formate <=> CoA + Pyruvate (R00212, EC 2.3.1.54). Catalysed by formate C-acetyltransferase: pflB (HUT16_11830).
- Pyruvate <=> L-Cysteine. L-Cysteine + H2O <=> Hydrogen sulfide + Pyruvate + Ammonia (R00782, EC 4.4.1.13). Catalysed by cysteine-S-conjugate beta-lyase: HUT16_30605.
- L-Cystine <=> Thiocysteine. L-Cystine + H2O <=> Pyruvate + Ammonia + Thiocysteine (R02408, EC 4.4.1.13). Catalysed by cysteine-S-conjugate beta-lyase: HUT16_30605.
- L-Cysteate <=> 3-Sulfopyruvate. L-Cysteate + 2-Oxoglutarate <=> 3-Sulfopyruvate + L-Glutamate (R02433, EC 2.6.1.1). Catalysed by aspartate aminotransferase: HUT16_13965.
- 3-Sulfinylpyruvate <=> 3-Sulfino-L-alanine. 3-Sulfino-L-alanine + 2-Oxoglutarate <=> 3-Sulfinylpyruvate + L-Glutamate (R02619, EC 2.6.1.1). Catalysed by aspartate aminotransferase: HUT16_13965.
- 3-Sulfino-L-alanine <=> Sulfur dioxide. 3-Sulfino-L-alanine <=> L-Alanine + Sulfur dioxide (R00863, EC 4.1.1.12). Catalysed by aspartate 4-decarboxylase: HUT16_29875.
- 3-Sulfino-L-alanine <=> Hypotaurine. 3-Sulfino-L-alanine <=> Hypotaurine + CO2 (R02466, EC 4.1.1.15). Catalysed by glutamate decarboxylase: HUT16_10740.
- Taurine <=> L-Cysteate. L-Cysteate <=> Taurine + CO2 (R01682, EC 4.1.1.15). Catalysed by glutamate decarboxylase: HUT16_10740.
- Taurine <=> Sulfoacetaldehyde. Taurine + 2-Oxoglutarate <=> Sulfoacetaldehyde + L-Glutamate (R01684, EC 2.6.1.55). Catalysed by taurine---2-oxoglutarate transaminase: HUT16_24345.
- Mercaptopyruvate <=> L-Cysteine. L-Cysteine + 2-Oxoglutarate <=> Mercaptopyruvate + Glutamate (R00896, EC 2.6.1.1). Catalysed by aspartate aminotransferase: HUT16_13965.
- Phosphoenolpyruvate <=> Pyruvate. Nucleoside triphosphate + Pyruvate <=> NDP + Phosphoenolpyruvate (R02320, EC 2.7.1.40). Catalysed by pyruvate kinase: pyk.
- Enolpyruvoyl-2-diphospho-5'-guanosine <=> Dehydro coenzyme F420-0. Enolpyruvoyl-2-diphospho-5'-guanosine + 7,8-Didemethyl-8-hydroxy-5-deazariboflavin <=> GMP + Dehydro coenzyme F420-0 (R12648, EC 2.7.8.28). Catalysed by LPPG:FO 2-phospho-L-lactate transferase: HUT16_12690.
- Oxaloacetate <=> L-Aspartate. L-Aspartate + H2O + Oxygen <=> Oxaloacetate + Ammonia + Hydrogen peroxide (R00357, EC 1.4.3.16). Catalysed by L-aspartate oxidase: HUT16_14615.
- 2-Oxoglutarate <=> Succinyl-CoA. 2-Oxoglutarate + CoA + NAD+ <=> Succinyl-CoA + CO2 + NADH + H+ (R08549, EC 1.2.1.105). Catalysed by dihydrolipoyl dehydrogenase: lpdA.
- D-Glutamate <=> D-Glutamine. D-Glutamine + H2O <=> D-Glutamate + Ammonia (R01579, EC 3.5.1.2). Catalysed by glutaminase: HUT16_05190, glsA; phosphoribosylformylglycinamidine synthase subunit PurQ / glutaminase: purQ.
- 2-Methylprop-2-enoyl-CoA <=> (S)-3-Hydroxyisobutyryl-CoA. 2-Methylprop-2-enoyl-CoA + H2O <=> (S)-3-Hydroxyisobutyryl-CoA (R04224, EC 4.2.1.17). Catalysed by enoyl-CoA hydratase: HUT16_29225; 3-hydroxyacyl-CoA dehydrogenase / enoyl-CoA hydratase / 3-hydroxybutyryl-CoA epimerase: HUT16_07945.
- (S)-Methylmalonate semialdehyde <=> Propanoyl-CoA. (S)-Methylmalonate semialdehyde + CoA + NAD+ <=> Propanoyl-CoA + CO2 + NADH + H+ (R00935, EC 1.2.1.27). Catalysed by malonate-semialdehyde dehydrogenase (acetylating) / methylmalonate-semialdehyde dehydrogenase: HUT16_24375.
- (S)-Methylmalonate semialdehyde <=> Methylmalonate. (S)-Methylmalonate semialdehyde + NAD+ + H2O <=> Methylmalonate + NADH + H+ (R03869, EC 1.2.1.3). Catalysed by aldehyde dehydrogenase (NAD+): HUT16_08710, HUT16_13020.
- (S)-Methylmalonate semialdehyde <=> L-3-Aminoisobutanoate. L-3-Aminoisobutanoate + 2-Oxoglutarate <=> (S)-Methylmalonate semialdehyde + L-Glutamate (R04188, EC 2.6.1.22). Catalysed by 4-aminobutyrate aminotransferase / (S)-3-amino-2-methylpropionate transaminase / 5-aminovalerate transaminase: gabT.
- 2-Methylpropanoyl-CoA <=> [Dihydrolipoyllysine-residue (2-methylpropanoyl)transferase] S-(2-methylpropanoyl)dihydrolipoyllysine. 2-Methylpropanoyl-CoA + Enzyme N6-(dihydrolipoyl)lysine <=> CoA + [Dihydrolipoyllysine-residue (2-methylpropanoyl)transferase] S-(2-methylpropanoyl)dihydrolipoyllysine (R02662, EC 2.3.1.168). Catalysed by 2-oxoisovalerate dehydrogenase E2 component (dihydrolipoyl transacylase): HUT16_18110.
- Phenylpyruvate <=> 2-Hydroxyphenylacetate. Phenylpyruvate + Oxygen <=> 2-Hydroxyphenylacetate + CO2 (R01372, EC 1.13.11.27). Catalysed by 4-hydroxyphenylpyruvate dioxygenase: hppD.
- 2-Phenylacetamide <=> Phenylacetic acid. 2-Phenylacetamide + H2O <=> Phenylacetic acid + Ammonia (R02540, EC 3.5.1.4). Catalysed by amidase: HUT16_04810.
- L-Phenylalanine <=> 2-Phenylacetamide. L-Phenylalanine + Oxygen <=> 2-Phenylacetamide + CO2 (R00698, EC 1.11.1.21). Catalysed by catalase-peroxidase: katG (HUT16_07605).
- 3-(4-Hydroxyphenyl)pyruvate <=> (S)-4-Hydroxymandelate. 3-(4-Hydroxyphenyl)pyruvate + Oxygen <=> (S)-4-Hydroxymandelate + CO2 (R06632, EC 1.13.11.46). Catalysed by 4-hydroxymandelate synthase: hppD (HUT16_31070).
- (S)-4-Hydroxymandelate <=> 4-Hydroxyphenylglyoxylate. (S)-4-Hydroxymandelate + Oxygen <=> 4-Hydroxyphenylglyoxylate + Hydrogen peroxide (R06633, EC 1.1.3.46). Catalysed by 4-hydroxymandelate oxidase: HUT16_31115.
- 4-Hydroxyphenylglyoxylate <=> L-4-Hydroxyphenylglycine. 4-Hydroxyphenylglyoxylate + L-Tyrosine <=> L-4-Hydroxyphenylglycine + 3-(4-Hydroxyphenyl)pyruvate (R06626, EC 2.6.1.103). Catalysed by (S)-3,5-dihydroxyphenylglycine transaminase: HUT16_30925, HUT16_31840.
- Mandelonitrile <=> Prunasin. Prunasin + H2O <=> Mandelonitrile + D-Glucose (R02558, EC 3.2.1.21). Catalysed by beta-glucosidase: HUT16_36160; beta-glucosidase: HUT16_03115, HUT16_11680, HUT16_36610.
- Prunasin <=> Amygdalin. Prunasin + D-Glucose <=> Amygdalin + H2O (R02985, EC 3.2.1.21). Catalysed by beta-glucosidase: HUT16_36160; beta-glucosidase: HUT16_03115, HUT16_11680, HUT16_36610.
- Quercetin <=> Isoquercitrin. Isoquercitrin + H2O <=> Quercetin + beta-D-Glucose (R13065, EC 3.2.1.21). Catalysed by beta-glucosidase: HUT16_36160; beta-glucosidase: HUT16_03115, HUT16_11680, HUT16_36610.
- 4-Coumaryl alcohol <=> p-Hydroxyphenyl lignin (R04007, EC 1.11.1.21). Catalysed by catalase-peroxidase: katG.
- Coniferyl alcohol <=> Guaiacyl lignin (R02596, EC 1.11.1.21). Catalysed by catalase-peroxidase: katG.
- Sinapyl alcohol <=> Syringyl lignin (R03919, EC 1.11.1.21). Catalysed by catalase-peroxidase: katG.
- Itaconate <=> Itaconyl-CoA. ATP + Itaconate + CoA <=> ADP + Orthophosphate + Itaconyl-CoA (R02404, EC 6.2.1.5). Catalysed by succinyl-CoA synthetase alpha subunit: sucD; succinyl-CoA synthetase beta subunit: sucC.
- D-Fructose 6-phosphate <=> D-Fructose 1,6-bisphosphate. Diphosphate + D-Fructose 6-phosphate <=> Orthophosphate + D-Fructose 1,6-bisphosphate (R00764, EC 2.7.1.90). Catalysed by ATP-dependent phosphofructokinase / diphosphate-dependent phosphofructokinase: HUT16_03440.
- GTP <=> Guanosine 3'-diphosphate 5'-triphosphate. ATP + GTP <=> AMP + Guanosine 3'-diphosphate 5'-triphosphate (R00429, EC 2.7.6.5). Catalysed by GTP diphosphokinase / guanosine-3',5'-bis(diphosphate) 3'-diphosphatase: HUT16_24910.
- Guanosine 3',5'-bis(diphosphate) <=> GDP. Guanosine 3',5'-bis(diphosphate) + H2O <=> GDP + Diphosphate (R00336, EC 3.1.7.2). Catalysed by GTP diphosphokinase / guanosine-3',5'-bis(diphosphate) 3'-diphosphatase: HUT16_24910.
- GDP <=> GTP. GTP + Pyruvate <=> GDP + Phosphoenolpyruvate (R00430, EC 2.7.1.40). Catalysed by pyruvate kinase: pyk.
- Guanine <=> GMP. GMP + Diphosphate <=> Guanine + 5-Phospho-alpha-D-ribose 1-diphosphate (R01229, EC 2.4.2.8). Catalysed by hypoxanthine phosphoribosyltransferase: hpt (HUT16_20095).
- Xanthine <=> Xanthosine 5'-phosphate. Xanthosine 5'-phosphate + Diphosphate <=> Xanthine + 5-Phospho-alpha-D-ribose 1-diphosphate (R02142, EC 2.4.2.8). Catalysed by hypoxanthine phosphoribosyltransferase: hpt.
- Xanthosine 5'-phosphate <=> Xanthosine. Xanthosine 5'-phosphate + H2O <=> Xanthosine + Orthophosphate (R02719, EC 3.1.3.5). Catalysed by 5'-nucleotidase: HUT16_11975.
- Xanthosine <=> Xanthine. Xanthosine + Orthophosphate <=> Xanthine + alpha-D-Ribose 1-phosphate (R02297, EC 2.4.2.1). Catalysed by purine/pyrimidine-nucleoside phosphorylase: HUT16_35450.
- dGTP <=> dGMP. dGTP + H2O <=> dGMP + Diphosphate (R01855, EC 3.6.1.-). Catalysed by XTP/dITP diphosphohydrolase: rdgB (HUT16_12080).
- dGTP <=> Deoxyguanosine. dGTP + H2O <=> Deoxyguanosine + Triphosphate (R01856, EC 3.1.5.1). Catalysed by dGTPase: HUT16_10755.
- Deoxyguanosine <=> dGMP. dGMP + H2O <=> Deoxyguanosine + Orthophosphate (R01968, EC 3.1.3.5). Catalysed by 5'-nucleotidase: HUT16_11975.
- Tetrahydrofolate <=> 10-Formyltetrahydrofolate. 10-Formyltetrahydrofolate + H2O <=> Formate + Tetrahydrofolate (R00944, EC 3.5.1.10). Catalysed by formyltetrahydrofolate deformylase: purU (HUT16_20665).
- Adenosine <=> Adenine. Adenosine + Orthophosphate <=> Adenine + alpha-D-Ribose 1-phosphate (R01561, EC 2.4.2.1). Catalysed by purine-nucleoside/S-methyl-5'-thioadenosine phosphorylase / adenosine deaminase: pgeF; purine/pyrimidine-nucleoside phosphorylase: HUT16_35450.
- 3',5'-Cyclic AMP <=> AMP. 3',5'-Cyclic AMP + H2O <=> AMP (R00191, EC 3.1.4.53). Catalysed by 3',5'-cyclic-AMP phosphodiesterase: HUT16_04915.
- dATP <=> dADP. dATP + Pyruvate <=> dADP + Phosphoenolpyruvate (R01138, EC 2.7.1.40). Catalysed by pyruvate kinase: pyk.
- dADP <=> dAMP. ATP + dAMP <=> ADP + dADP (R01547, EC 2.7.4.3). Catalysed by adenylate kinase: HUT16_13710.
- dAMP <=> Deoxyadenosine. dAMP + H2O <=> Deoxyadenosine + Orthophosphate (R02088, EC 3.1.3.5). Catalysed by 5'-nucleotidase: HUT16_11975.
- Deoxyadenosine <=> Deoxyinosine. Deoxyadenosine + H2O <=> Deoxyinosine + Ammonia (R02556, EC 3.5.4.4). Catalysed by adenosine deaminase: HUT16_28785.
- Cob(I)yrinate a,c diamide <=> Adenosyl cobyrinate a,c diamide. Cob(I)yrinate a,c diamide + ATP <=> Adenosyl cobyrinate a,c diamide + Triphosphate (R05220, EC 2.5.1.17). Catalysed by cob(I)alamin adenosyltransferase: cobO.
- IMP <=> Hypoxanthine. IMP + Diphosphate <=> Hypoxanthine + 5-Phospho-alpha-D-ribose 1-diphosphate (R01132, EC 2.4.2.8). Catalysed by hypoxanthine phosphoribosyltransferase: hpt.
- Dimethylallyl diphosphate <=> tRNA containing 6-isopentenyladenosine. Dimethylallyl diphosphate + tRNA adenine <=> Diphosphate + tRNA containing 6-isopentenyladenosine (R01122, EC 2.5.1.75). Catalysed by tRNA dimethylallyltransferase: miaA (HUT16_24895).
- 3-Methyl-2-oxobutanoic acid <=> L-Valine. L-Valine + Pyruvate <=> 3-Methyl-2-oxobutanoic acid + L-Alanine (R01215, EC 2.6.1.66). Catalysed by alanine-synthesizing transaminase: HUT16_08160, HUT16_21810.
- 3-Methyl-2-oxobutanoic acid <=> [Dihydrolipoyllysine-residue (2-methylpropanoyl)transferase] S-(2-methylpropanoyl)dihydrolipoyllysine. 3-Methyl-2-oxobutanoic acid + Enzyme N6-(lipoyl)lysine <=> [Dihydrolipoyllysine-residue (2-methylpropanoyl)transferase] S-(2-methylpropanoyl)dihydrolipoyllysine + CO2 (R01701, EC 1.2.4.4). Catalysed by 2-oxoisovalerate dehydrogenase E1 component subunit alpha: pdhA.
- 2-Oxobutanoate <=> Propanoyl-CoA. 2-Oxobutanoate + CoA <=> Propanoyl-CoA + Formate (R06987, EC 2.3.1.54). Catalysed by formate C-acetyltransferase: pflB.
- 2-Oxobutanoate <=> 2-(alpha-Hydroxypropyl)thiamine diphosphate. 2-Oxobutanoate + Thiamin diphosphate <=> 2-(alpha-Hydroxypropyl)thiamine diphosphate + CO2 (R10996, EC 1.2.4.4). Catalysed by 2-oxoisovalerate dehydrogenase E1 component subunit alpha: pdhA.
- 2-(alpha-Hydroxypropyl)thiamine diphosphate <=> Enzyme N6-(S-propyldihydrolipoyl)lysine. 2-(alpha-Hydroxypropyl)thiamine diphosphate + Enzyme N6-(lipoyl)lysine <=> Enzyme N6-(S-propyldihydrolipoyl)lysine + Thiamin diphosphate (R10997, EC 1.2.4.4). Catalysed by 2-oxoisovalerate dehydrogenase E1 component subunit alpha: pdhA.
- (S)-3-Methyl-2-oxopentanoic acid <=> [Dihydrolipoyllysine-residue (2-methylpropanoyl)transferase] S-(2-methylbutanoyl)dihydrolipoyllysine. (S)-3-Methyl-2-oxopentanoic acid + Enzyme N6-(lipoyl)lysine <=> [Dihydrolipoyllysine-residue (2-methylpropanoyl)transferase] S-(2-methylbutanoyl)dihydrolipoyllysine + CO2 (R04225, EC 1.2.4.4). Catalysed by 2-oxoisovalerate dehydrogenase E1 component subunit alpha: pdhA.
- (S)-2-Methylbutanoyl-CoA <=> [Dihydrolipoyllysine-residue (2-methylpropanoyl)transferase] S-(2-methylbutanoyl)dihydrolipoyllysine. (S)-2-Methylbutanoyl-CoA + Enzyme N6-(dihydrolipoyl)lysine <=> CoA + [Dihydrolipoyllysine-residue (2-methylpropanoyl)transferase] S-(2-methylbutanoyl)dihydrolipoyllysine (R03174, EC 2.3.1.168). Catalysed by 2-oxoisovalerate dehydrogenase E2 component (dihydrolipoyl transacylase): HUT16_18110.
- alpha-D-Glucose <=> D-Fructose (R00878, EC 5.3.1.5). Catalysed by xylose isomerase: xylA (HUT16_04230).
- alpha-D-Glucose <=> beta-D-Glucose (R01602, EC 5.1.3.3). Catalysed by aldose 1-epimerase: HUT16_07345.
- beta-D-Glucose <=> beta-D-Glucose 6-phosphate. ATP + beta-D-Glucose <=> ADP + beta-D-Glucose 6-phosphate (R01600, EC 2.7.1.2). Catalysed by glucokinase: HUT16_09305, HUT16_20190, HUT16_30230.
- alpha-D-Glucose 6-phosphate <=> alpha-D-Glucose. Protein N(pi)-phospho-L-histidine + D-Glucose <=> Protein histidine + alpha-D-Glucose 6-phosphate (R02738, EC 2.7.1.199). Catalysed by sugar PTS system EIIA component: HUT16_06450.
- CTP <=> CMP. CTP + H2O <=> CMP + Diphosphate (R00515, EC 3.6.1.-). Catalysed by nucleoside triphosphate pyrophosphatase: maf (HUT16_12910).
- CMP <=> Cytidine. CMP + H2O <=> Cytidine + Orthophosphate (R00511, EC 3.1.3.5). Catalysed by 5'-nucleotidase: HUT16_11975.
- Uracil <=> Cytosine. Cytosine + H2O <=> Uracil + Ammonia (R00974, EC 3.5.4.1). Catalysed by cytosine/creatinine deaminase: HUT16_14020.
- Cytidine <=> Cytosine. Cytidine + Orthophosphate <=> Cytosine + alpha-D-Ribose 1-phosphate (R02296, EC 2.4.2.2). Catalysed by purine/pyrimidine-nucleoside phosphorylase: HUT16_35450.
- L-Serine <=> L-Cysteine. L-Serine + Hydrogen sulfide <=> L-Cysteine + H2O (R00891, EC 4.2.1.22). Catalysed by cystathionine beta-synthase: HUT16_21660.
- Chitin <=> N-Acetyl-D-glucosamine. Chitin + H2O <=> N-Acetyl-D-glucosamine + Chitin (R01206, EC 3.2.1.14). Catalysed by chitinase: HUT16_07135, HUT16_07400, HUT16_31980.
- Chitosan <=> D-Glucosaminide. Chitosan + H2O <=> D-Glucosaminide + Chitosan (R02833, EC 3.2.1.132). Catalysed by chitosanase: HUT16_06310.
- Chitin <=> Chitobiose. Chitin + H2O <=> Chitobiose + Chitin (R02334, EC 3.2.1.14). Catalysed by chitinase: HUT16_07135, HUT16_07400, HUT16_31980.
- Chitobiose <=> N-Acetyl-D-glucosamine. Chitobiose + H2O <=> 2 N-Acetyl-D-glucosamine (R00022, EC 3.2.1.52). Catalysed by beta-N-acetylhexosaminidase: HUT16_22705; hexosaminidase: HUT16_12370, HUT16_36510.
- Uroporphyrinogen I <=> Coproporphyrinogen I. Uroporphyrinogen I <=> Coproporphyrinogen I + 4 CO2 (R04972, EC 4.1.1.37). Catalysed by uroporphyrinogen decarboxylase: hemE.
- Protoporphyrin <=> Magnesium protoporphyrin. ATP + Protoporphyrin + Magnesium cation + H2O <=> ADP + Orthophosphate + Magnesium protoporphyrin + 2 H+ (R03877, EC 6.6.1.1). Catalysed by magnesium chelatase subunit D: HUT16_26265.
- Hydroxyproline <=> L-1-Pyrroline-3-hydroxy-5-carboxylate. Hydroxyproline + NAD+ <=> L-1-Pyrroline-3-hydroxy-5-carboxylate + NADH + H+ (R03291, EC 1.5.1.2). Catalysed by pyrroline-5-carboxylate reductase: proC.
- Hydroxyproline <=> L-1-Pyrroline-3-hydroxy-5-carboxylate. Hydroxyproline + NADP+ <=> L-1-Pyrroline-3-hydroxy-5-carboxylate + NADPH + H+ (R03293, EC 1.5.1.2). Catalysed by pyrroline-5-carboxylate reductase: proC.
- UMP <=> UTP. UTP + H2O <=> UMP + Diphosphate (R00662, EC 3.6.1.-). Catalysed by nucleoside triphosphate pyrophosphatase: maf.
- UMP <=> Uridine. UMP + H2O <=> Uridine + Orthophosphate (R00963, EC 3.1.3.5). Catalysed by 5'-nucleotidase: HUT16_11975.
- UMP <=> Uracil. UMP + Diphosphate <=> Uracil + 5-Phospho-alpha-D-ribose 1-diphosphate (R00966, EC 2.4.2.9). Catalysed by uracil phosphoribosyltransferase: upp (HUT16_16460); pyrimidine operon attenuation protein / uracil phosphoribosyltransferase: pyrR (HUT16_05645).
- Thiamin diphosphate <=> Thiamin monophosphate. Thiamin diphosphate + H2O <=> Thiamin monophosphate + Orthophosphate (R00615, EC 3.6.1.-). Catalysed by ribosome biogenesis GTPase / thiamine phosphate phosphatase: rsgA.
- Thiamin diphosphate <=> Thiamin triphosphate. Thiamin diphosphate + ADP <=> Thiamin triphosphate + AMP (R11319, EC 2.7.4.3). Catalysed by adenylate kinase: HUT16_13710.
- 1-Phosphatidyl-D-myo-inositol <=> Inositol 1-phosphate. 1-Phosphatidyl-D-myo-inositol + H2O <=> Inositol 1-phosphate + 1,2-Diacyl-sn-glycerol (R03332, EC 3.1.4.3). Catalysed by phospholipase C: HUT16_00815, HUT16_11840, HUT16_27035.
- Phosphatidyl-myo-inositol monomannoside <=> Triacylated phosphatidyl-myo-inositol monomannoside. Acyl-CoA + Phosphatidyl-myo-inositol monomannoside <=> CoA + Triacylated phosphatidyl-myo-inositol monomannoside (R12039, EC 2.3.1.265). Catalysed by phosphatidylinositol dimannoside acyltransferase: HUT16_05930.
- Phosphatidyl-myo-inositol dimannoside <=> Triacylated phosphatidyl-myo-inositol dimannoside. Acyl-CoA + Phosphatidyl-myo-inositol dimannoside <=> CoA + Triacylated phosphatidyl-myo-inositol dimannoside (R12042, EC 2.3.1.265). Catalysed by phosphatidylinositol dimannoside acyltransferase: HUT16_05930.
- 2-Polyprenyl-6-methoxy-1,4-benzoquinone <=> 2-Polyprenyl-3-methyl-6-methoxy-1,4-benzoquinone. 2-Polyprenyl-6-methoxy-1,4-benzoquinone + S-Adenosyl-L-methionine <=> 2-Polyprenyl-3-methyl-6-methoxy-1,4-benzoquinone + S-Adenosyl-L-homocysteine (R08774). Catalysed by demethylmenaquinone methyltransferase / 2-methoxy-6-polyprenyl-1,4-benzoquinol methylase: HUT16_20765.
- Links Ubiquinol and Ubiquinone. 2 Ubiquinol + Oxygen + 4 H+ <=> 2 Ubiquinone + 2 H2O + 4 H+ (R11325, EC 7.1.1.7). Catalysed by cytochrome bd ubiquinol oxidase subunit II: cydB (HUT16_18860).
- L-Homocysteine <=> L-Methionine. S-Methyl-L-methionine + L-Homocysteine <=> 2 L-Methionine (R11063, EC 2.1.1.10). Catalysed by homocysteine S-methyltransferase: mmuM (HUT16_06560).
- UDP-N-acetylmuramoyl-L-alanyl-gamma-D-glutamyl-meso-2,6-diaminopimelate <=> UDP-N-acetylmuramoyl-L-alanyl-D-glutamyl-6-carboxy-L-lysyl-D-alanyl-D-alanine. ATP + UDP-N-acetylmuramoyl-L-alanyl-gamma-D-glutamyl-meso-2,6-diaminopimelate + D-Alanyl-D-alanine <=> ADP + Orthophosphate + UDP-N-acetylmuramoyl-L-alanyl-D-glutamyl-6-carboxy-L-lysyl-D-alanyl-D-alanine (R04617, EC 6.3.2.10). Catalysed by UDP-N-acetylmuramoyl-tripeptide--D-alanyl-D-alanine ligase: murF (HUT16_09110).
- UDP-N-acetylmuramoyl-L-alanyl-D-glutamyl-6-carboxy-L-lysyl-D-alanyl-D-alanine <=> Undecaprenyl-diphospho-N-acetylmuramoyl-L-alanyl-D-glutamyl-meso-2,6-diaminopimeloyl-D-alanyl-D-alanine. UDP-N-acetylmuramoyl-L-alanyl-D-glutamyl-6-carboxy-L-lysyl-D-alanyl-D-alanine + di-trans,poly-cis-Undecaprenyl phosphate <=> UMP + Undecaprenyl-diphospho-N-acetylmuramoyl-L-alanyl-D-glutamyl-meso-2,6-diaminopimeloyl-D-alanyl-D-alanine (R05630, EC 2.7.8.13). Catalysed by phospho-N-acetylmuramoyl-pentapeptide-transferase: HUT16_09105.
- Sucrose <=> D-Glucose + D-Fructose. Sucrose + H2O <=> D-Fructose + D-Glucose (R00801, EC 3.2.1.20). Catalysed by alpha-glucosidase: HUT16_07325.
- alpha,alpha'-Trehalose 6-phosphate <=> alpha,alpha-Trehalose. alpha,alpha'-Trehalose 6-phosphate + H2O <=> alpha,alpha-Trehalose + Orthophosphate (R02778, EC 3.1.3.12). Catalysed by trehalose 6-phosphate phosphatase: otsB (HUT16_20215).
- Cellobiose <=> D-Glucose. Cellobiose + H2O <=> 2 D-Glucose (R00306, EC 3.2.1.21). Catalysed by beta-glucosidase: HUT16_36160; beta-glucosidase: HUT16_03115, HUT16_11680, HUT16_36610.
- Cellulose <=> Cellodextrin. Cellulose + H2O <=> Cellulose + Cellodextrin (R11307, EC 3.2.1.4). Catalysed by endoglucanase: HUT16_01240, HUT16_32800.
